AGORA2 Cutibacterium acnes HL053PA1: Glycolysis/gluconeogenesis
Organism: Cutibacterium acnes HL053PA1
34 reactions and 54 genes.

- Water + Salicin 6-phosphate → 2-(Hydroxymethyl)phenol + D-Glucose 6-phosphate in the cytosol. 6-phospho-beta-glucosidase (EC 3.2.1.86), encoded by HMPREF9564_RS01905 or WP_002519820.1 or HMPREF9564_RS10565 or WP_002520523.1.
- D-Glucose 6-phosphate ⇌ beta-D-glucose 6-phosphate in the cytosol. alpha-D-Glucose 6-phosphate ketol-isomerase (EC 5.3.1.9), encoded by WP_002516362.1 or HMPREF9564_RS09210.
- beta-D-glucose 6-phosphate ⇌ D-Fructose 6-phosphate in the cytosol. beta-D-Glucose 6-phosphate ketol-isomerase (EC 5.3.1.9), encoded by HMPREF9564_RS09210 or WP_002516362.1.
- ATP + D-Fructose 6-phosphate → ADP + D-Fructose 1,6-bisphosphate + proton in the cytosol. Phosphofructokinase (EC 2.7.1.11), encoded by 765066.3.245_22.peg or 765066.3.63_24.peg.
- D-Fructose 1,6-bisphosphate ⇌ Dihydroxyacetone phosphate + Glyceraldehyde 3-phosphate in the cytosol. Fructose-Bisphosphate Aldolase (EC 4.1.2.13), encoded by 765066.3.388_5.peg or 765066.3.400_4.peg.
- Dihydroxyacetone phosphate ⇌ Glyceraldehyde 3-phosphate in the cytosol. Triose-Phosphate Isomerase (EC 5.3.1.1), encoded by 765066.3.1738_45.peg.
- Glyceraldehyde 3-phosphate + Nicotinamide adenine dinucleotide + hydrogenphosphate ⇌ 3-Phospho-D-glyceroyl phosphate + proton + Nicotinamide adenine dinucleotide - reduced in the cytosol. Glyceraldehyde-3-Phosphate Dehydrogenase (EC 1.2.1.12, 1.2.1.59), encoded by 765066.3.1736_11.peg.
- 3-Phospho-D-glyceroyl phosphate ⇌ 2,3-bisphosphonato-D-glycerate(5-) + proton in the cytosol. Diphosphoglyceromutase (EC 5.4.2.4), encoded by WP_002516528.1.
- 3-Phospho-D-glycerate + ATP ⇌ 3-Phospho-D-glyceroyl phosphate + ADP in the cytosol. Phosphoglycerate Kinase (EC 2.7.2.3), encoded by 765066.3.1737_30.peg.
- D-Fructose 6-phosphate + Diphosphate → D-Fructose 1,6-bisphosphate + proton + hydrogenphosphate in the cytosol. Pyrophosphate--fructose 6-phosphate 1-phosphotransferase, beta subunit (EC 2.7.1.90), encoded by 765066.3.2009_26.peg.
- D-Glucose 6-phosphate ⇌ D-Fructose 6-phosphate in the cytosol. Glucose-6-Phosphate Isomerase (EC 5.3.1.9), encoded by 765066.3.498_27.peg.
- D-Glucose 1-phosphate ⇌ D-Glucose 6-phosphate in the cytosol. Phosphoglucomutase (EC 5.4.2.2, 5.4.2.5, 5.4.2.8), encoded by HMPREF9564_RS02100.
- Water + Salicin 6-phosphate → 2-(Hydroxymethyl)phenol + beta-D-glucose 6-phosphate in the cytosol. Salicin 6 phosphate glucohydrolase (EC 3.2.1.86), encoded by (WP_002519820.1 or HMPREF9564_RS01905 or WP_002520523.1 or HMPREF9564_RS10565) or (WP_002520523.1 or HMPREF9564_RS10565 or WP_002519820.1 or HMPREF9564_RS01905).
- Arbutin 6-phosphate + Water → D-Glucose 6-phosphate + Hydroquinone in the cytosol. Arbutin 6-phosphate glucohydrolase (EC 3.2.1.86), encoded by HMPREF9564_RS10565 or WP_002520523.1 or HMPREF9564_RS01905 or WP_002519820.1.
- Arbutin 6-phosphate + Water → beta-D-glucose 6-phosphate + Hydroquinone in the cytosol. Arbutin 6-phosphate glucohydrolase (EC 3.2.1.86), encoded by (WP_002519820.1 or HMPREF9564_RS01905 or WP_002520523.1 or HMPREF9564_RS10565) or (HMPREF9564_RS01905 or WP_002519820.1 or WP_002520523.1 or HMPREF9564_RS10565).
- Ethanol + Nicotinamide adenine dinucleotide ⇌ Acetaldehyde + proton + Nicotinamide adenine dinucleotide - reduced in the cytosol. alcohol dehydrogenase (ethanol) (EC 1.1.1.1, 1.1.1.71), encoded by (HMPREF9564_RS02260 or WP_002520445.1 or WP_002520084.1 or HMPREF9564_RS10730 or HMPREF9564_RS08705 or HMPREF9564_RS09605) or (WP_002520445.1 or HMPREF9564_RS02260 or HMPREF9564_RS10730 or WP_002520084.1 or HMPREF9564_RS08705 or HMPREF9564_RS09605).
- Acetaldehyde + Water + Nicotinamide adenine dinucleotide → Acetate + 2 proton + Nicotinamide adenine dinucleotide - reduced in the cytosol. Aldehyde Dehydrogenase (Acetaldehyde, NAD) (EC 1.2.1.3, 1.2.1.5), encoded by WP_002516030.1.
- Acetate + ATP + Coenzyme A → Acetyl-CoA + AMP + Diphosphate in the cytosol. Acetyl Coenzyme A Synthetase (EC 6.2.1.1), encoded by HMPREF9564_RS13010 or HMPREF9564_RS03075 or HMPREF9564_RS03080.
- 6-Phospho-beta-D-glucosyl-(1,4)-D-glucose + Water → D-Glucose 6-phosphate + D-glucose in the cytosol. 6-phospho-beta-glucosidase (EC 3.2.1.86), encoded by (HMPREF9564_RS01905 or WP_002519820.1 or WP_002520523.1 or HMPREF9564_RS10565) or (WP_002519820.1 or HMPREF9564_RS01905 or WP_002520523.1 or HMPREF9564_RS10565).
- beta D-glucose ⇌ D-glucose in the cytosol. aldose 1-epimerase (glucose), reversible (EC 5.1.3.3), encoded by WP_002519681.1 or WP_002515534.1 or HMPREF9564_RS02565.
- ATP + D-glucose → ADP + D-Glucose 6-phosphate + proton in the cytosol. Hexokinase (D-Glucose:ATP) (EC 2.7.1.1, 2.7.1.2), encoded by WP_002515305.1.
- D-Glycerate 2-phosphate ⇌ Water + Phosphoenolpyruvate in the cytosol. Enolase (EC 4.2.1.11), encoded by 765066.3.591_3.peg.
- ADP + proton + Phosphoenolpyruvate → ATP + Pyruvate in the cytosol. Pyruvate Kinase (EC 2.7.1.40), encoded by 765066.3.1692_36.peg.
- ATP + hydrogenphosphate + Pyruvate → AMP + proton + Phosphoenolpyruvate + Diphosphate in the cytosol. Pyruvate,phosphate dikinase. (EC 2.7.9.1), encoded by WP_002519679.1 or HMPREF9564_RS09540.
- ATP + D-Fructose 1-phosphate → ADP + D-Fructose 1,6-bisphosphate + proton in the cytosol. fructose-1-phosphate kinase (EC 2.7.1.56), encoded by (unknown gene and (WP_002517521.1 or HMPREF9564_RS10100)) or (WP_002519720.1 or WP_002515823.1 or HMPREF9564_RS08885 or HMPREF9564_RS11150).
- ATP + D-Glucose 1-phosphate + proton → ADP alpha-D-glucoside(2-) + Diphosphate in the cytosol. glucose-1-phosphate adenylyltransferase (EC 2.7.7.27), encoded by unknown gene and (HMPREF9564_RS04340 or WP_002515129.1).
- ATP + beta D-glucose → ADP + beta-D-glucose 6-phosphate + proton in the cytosol. ATPD-glucose 6-phosphotransferase (EC 2.7.1.1), encoded by WP_002515305.1.
- L-lactate [cytosol] + Nicotinamide adenine dinucleotide [cytosol] → proton [extracellular space] + Nicotinamide adenine dinucleotide - reduced [cytosol] + Pyruvate [cytosol]. Bifurcating L-Lactate Dehydrogenase, no gene assigned.
- dihydrolipoamide + Nicotinamide adenine dinucleotide → proton + lipoamide + Nicotinamide adenine dinucleotide - reduced in the cytosol. pyruvate dehydrogenase (dihydrolipoamide dehydrogenase) (EC 1.8.1.4), encoded by HMPREF9564_RS00520 or (HMPREF9564_RS01495 or HMPREF9564_RS05160).
- 3-Phospho-D-erythronate ⇌ Water + Phosphoenol-4-deoxy-3-tetrulosonate in the cytosol. 3-Phospho-D-erythronate hydro-lyase, encoded by HMPREF9564_RS03115 or WP_002515608.1.
- ATP + D-Tagatose 6-phosphate → ADP + proton + D-Tagatose 1,6-biphosphate in the cytosol. Phosphofructokinase (EC 2.7.1.11), encoded by (unknown gene and (HMPREF9564_RS10100 or WP_002517521.1)) or (HMPREF9564_RS10395 or WP_015588616.1 or WP_002519750.1) or WP_002516739.1 or (HMPREF9564_RS08885 or HMPREF9564_RS11150 or WP_002519720.1 or WP_002515823.1).
- D-Glycerate 2-phosphate ⇌ 3-Phospho-D-glycerate in the cytosol. Phosphoglycerate Mutase (EC 5.4.2.1, 5.4.2.11, 5.4.2.12), encoded by 765066.3.783_33.peg.
- 3-Phospho-D-glycerate + Water → D-glycerate + hydrogenphosphate in the cytosol. D-Glycerate-3-phosphate phosphohydrolase, encoded by HMPREF9564_RS00495.
- D-Glyceraldehyde + Water + Nicotinamide adenine dinucleotide ⇌ D-glycerate + 2 proton + Nicotinamide adenine dinucleotide - reduced in the cytosol. D-Glyceraldehyde:NAD+ Oxidoreductase Ec:1.2.1.3, encoded by WP_002516030.1.

Genes: HMPREF9564_RS01905, WP_002519820.1, HMPREF9564_RS10565, WP_002520523.1, HMPREF9564_RS13010, HMPREF9564_RS03075, HMPREF9564_RS03080, HMPREF9564_RS02260, WP_002520445.1, WP_002520084.1, HMPREF9564_RS10730, HMPREF9564_RS08705, HMPREF9564_RS09605, WP_002516030.1, WP_002516528.1, 765066.3.591_3.peg, 765066.3.388_5.peg, 765066.3.400_4.peg, WP_002517521.1, HMPREF9564_RS10100, WP_002519720.1, WP_002515823.1, HMPREF9564_RS08885, HMPREF9564_RS11150, WP_002516362.1, HMPREF9564_RS09210, WP_002519681.1, WP_002515534.1, HMPREF9564_RS02565, 765066.3.1736_11.peg, HMPREF9564_RS04340, WP_002515129.1, HMPREF9564_RS00495, WP_002515305.1, HMPREF9564_RS00520, HMPREF9564_RS01495, HMPREF9564_RS05160, HMPREF9564_RS03115, WP_002515608.1, 765066.3.245_22.peg, 765066.3.63_24.peg, 765066.3.2009_26.peg, HMPREF9564_RS10395, WP_015588616.1, WP_002519750.1, WP_002516739.1, 765066.3.498_27.peg, 765066.3.1737_30.peg, 765066.3.783_33.peg, HMPREF9564_RS02100, WP_002519679.1, HMPREF9564_RS09540, 765066.3.1692_36.peg, 765066.3.1738_45.peg